De Novo Triacylglycerol Biosynthesis TG(18:3(9Z,12Z,15Z)/18:3(9Z,12Z,15Z)/20:4(5Z,8Z,11Z,14Z)) (SMP0086324, PW087343)

Organism: Caenorhabditis elegans
Category: Metabolic

Steps:
1. NADH + Dihydroxyacetone phosphate + Hydrogen Ion => NAD + Glycerol 3-phosphate; catalysed by Glycerol-3-phosphate dehydrogenase [NAD(+)], cytoplasmic (gpdh-2)
2. alpha-Linolenoyl-CoA + Glycerol 3-phosphate => Coenzyme A + LPA(18:3(9Z,12Z,15Z)/0:0); catalysed by Probable glycerol-3-phosphate acyltransferase, mitochondrial (acl-6)
3. Transport: LPA(18:3(9Z,12Z,15Z)/0:0) [Mitochondrial Outer Membrane] => LPA(18:3(9Z,12Z,15Z)/0:0) [Endoplasmic Reticulum Membrane]
4. alpha-Linolenoyl-CoA + LPA(18:3(9Z,12Z,15Z)/0:0) => Coenzyme A + PA(18:3(9Z,12Z,15Z)/18:3(9Z,12Z,15Z)); catalysed by Putative 1-acyl-sn-glycerol-3-phosphate acyltransferase acl-1 (acl-1)
5. Water + PA(18:3(9Z,12Z,15Z)/18:3(9Z,12Z,15Z)) => DG(18:3(9Z,12Z,15Z)/18:3(9Z,12Z,15Z)/0:0) + Phosphate; catalysed by LiPIN (Mammalian lipodystrophy associated) homolog (lpin-1)
6. Arachidonyl-CoA + DG(18:3(9Z,12Z,15Z)/18:3(9Z,12Z,15Z)/0:0) => Coenzyme A + TG(18:3(9Z,12Z,15Z)/18:3(9Z,12Z,15Z)/20:4(5Z,8Z,11Z,14Z)); catalysed by O-acyltransferase (mboa-2)

Linked pathways:
Glycolysis via Dihydroxyacetone phosphate

Proteins:
Probable glycerol-3-phosphate dehydrogenase 2 (gpdh-2, P34517); O-acyltransferase (mboa-2, Q9NCE1); LiPIN (Mammalian lipodystrophy associated) homolog (lpin-1, Q9XXT5); Putative 1-acyl-sn-glycerol-3-phosphate acyltransferase acl-1 (acl-1, Q93841); Probable glycerol-3-phosphate acyltransferase, mitochondrial (acl-6, Q22949)

Metabolites:
Arachidonyl-CoA; Coenzyme A; DG(18:3(9Z,12Z,15Z)/18:3(9Z,12Z,15Z)/0:0); Dihydroxyacetone phosphate; Glycerol 3-phosphate; Hydrogen Ion; LPA(18:3(9Z,12Z,15Z)/0:0); NAD; NADH; PA(18:3(9Z,12Z,15Z)/18:3(9Z,12Z,15Z)); Phosphate; TG(18:3(9Z,12Z,15Z)/18:3(9Z,12Z,15Z)/20:4(5Z,8Z,11Z,14Z)); Water; alpha-Linolenoyl-CoA

Summary:
A triglyceride (TG, triacylglycerol, TAG, or triacylglyceride) is an ester derived from glycerol and three fatty acids. Triglycerides are the main constituents of body fat in humans and other animals, as well as vegetable fat (Wikipedia). De novo biosynthesis of triglycerides is also known as the phosphatidic acid pathway. All membrane-localized enzymes are coloured dark green in the image. First, dihydroxyacetone phosphate (or glycerone phosphate) from glycolysis is used by the cytoplasmic enzyme glycerol-3-phosphate dehydrogenase [NAD(+)] to synthesize sn-glycerol 3-phosphate. Second, the mitochondrial outer membrane enzyme glycerol-3-phosphate acyltransferase esterifies an acyl-group to the sn-1 position of sn-glycerol 3-phosphate to form 1-acyl-sn-glycerol 3-phosphate (lysophosphatidic acid or LPA). The next three steps are localized to the endoplasmic reticulum membrane. The enzyme 1-acyl-sn-glycerol-3-phosphate acyltransferase converts LPA into phosphatidic acid (1,2-diacyl-sn-glycerol 3-phosphate) by esterifying an acyl-group to the sn-2 position of the glycerol backbone. Next, phosphatidate phosphatase catalyzes the conversion of phosphatidic acid into diacylglycerol. Last, the enzyme diacylglycerol O-acyltransferase synthesizes triacylglycerol from diacylglycerol and a fatty acyl-CoA.

References:
PMID 8944226, PMID 28978773, PMID 26121959